One subsystem of 1138383.25 (emmamglass/ProbioticsAndWomensHealth), a genome-scale metabolic model of Mycobacterium paraintracellulare: 13 reactions and 25 genes.
The model file names no subsystems; reactions are grouped by the subsystem or pathway that their identifiers have in BiGG, VMH, KEGG or MetaCyc, so a group may be only a fragment of its pathway.
The model names genes by KEGG entries, such as mmm:W7S_24145. These are probably homologs, not this organism's own genes.

1. Complex_II, EC 1.3.5.1
   Succinate + Q ⇌ Fumarate + QH2  (cytosol)
   Genes: mmm:W7S_24145 or mpa:MAP_3697c or ecas:ECBG_03052 or mmm:W7S_09215 or mit:OCO_41640 or mid:MIP_06277 or mit:OCO_41650 or mid:MIP_06272 or caba:SBC2_75270

2. Fumarate Hydratase, EC 4.2.1.2
   L-Malate ⇌ H2O + Fumarate  (cytosol)
   Genes: ccv:CCV52592_0433 or mit:OCO_11270

3. Succinate Thiokinase, EC 6.2.1.5
   ATP + CoA + Succinate ⇌ ADP + Phosphate + Succinyl-CoA  (cytosol)
   Genes: mit:OCO_09430 or mit:OCO_09440

4. 2-oxoacid dehydrogenase family protein, EC 2.3.1.61
   Succinyl-CoA + Dihydrolipoamide-E ⇌ S-Succinyldihydrolipoamide-E + CoA  (cytosol)
   Genes: mia:OCU_22430 or mid:MIP_00182

5. 2-oxoglutarate dehydrogenase E1 component, putative / oxoglutarate decarboxylase, putative / alpha-ketoglutaric dehydrogenase, putative, EC 1.2.4.2
   3-Carboxy-1-hydroxypropyl-ThPP + Enzyme N6-(lipoyl)lysine ⇌ S-Succinyldihydrolipoamide-E + TPP  (cytosol)
   Genes: bsd:BLASA_3982

6. 2-Oxoglutarate Dehydrogenase E1 Component, Putative / Oxoglutarate Decarboxylase, Putative / Alpha-Ketoglutaric Dehydrogenase, Putative, EC 1.2.4.2
   2-Oxoglutarate + TPP + H+ → 3-Carboxy-1-hydroxypropyl-ThPP + CO2  (cytosol)
   Genes: bsd:BLASA_3982

7. Malate Dehydrogenase (Nad), EC 1.1.1.299, 1.1.1.37
   NAD + L-Malate ⇌ NADH + Oxaloacetate + H+  (cytosol)
   Genes: myo:OEM_13040

8. Citrate Synthase, EC 2.3.3.1, 2.3.3.16, 2.3.3.3
   H2O + Acetyl-CoA + Oxaloacetate → CoA + H+ + Citrate  (cytosol)
   Genes: mit:OCO_08910 or mchi:AN480_05605 or mit:OCO_02980

9. Aconitate Hydratase, EC 4.2.1.3, 4.2.1.4
   Citrate ⇌ H2O + cis-Aconitate  (cytosol)
   Genes: mmm:W7S_15605 or mir:OCQ_18260

10. Aconitate Hydratase, Cytoplasmic, Putative / Citrate Hydro-Lyase/Aconitase, Putative, EC 4.2.1.3
   cis-Aconitate + H2O ⇌ Isocitrate  (cytosol)
   Genes: mmm:W7S_15605 or mir:OCQ_18260

11. Isocitrate:Nadp+ Oxidoreductase, EC 1.1.1.42
   Isocitrate + NADP ⇌ NADPH + H+ + Oxalosuccinate  (cytosol)
   Genes: mia:OCU_41700 or mid:MIP_06294

12. IDH (ambiguous), EC 1.1.1.42, 4.1.1.-
   Oxalosuccinate + H+ → CO2 + 2-Oxoglutarate  (cytosol)
   Genes: mia:OCU_41700 or mid:MIP_06294

13. Pyruvic Carboxylase, EC 6.4.1.1
   ATP + Pyruvate + H2CO3 → ADP + Phosphate + Oxaloacetate + H+  (cytosol)
   Genes: mid:MIP_00655

Genes: mmm:W7S_24145, mpa:MAP_3697c, ecas:ECBG_03052, mmm:W7S_09215, mit:OCO_41640, mid:MIP_06277, mit:OCO_41650, mid:MIP_06272, caba:SBC2_75270, mia:OCU_41700, mid:MIP_06294, mit:OCO_09430, mit:OCO_09440, mit:OCO_08910, mchi:AN480_05605, mit:OCO_02980, ccv:CCV52592_0433, mit:OCO_11270, bsd:BLASA_3982, mia:OCU_22430, mid:MIP_00182, myo:OEM_13040, mmm:W7S_15605, mir:OCQ_18260, mid:MIP_00655

Subsystem: Citrate cycle (TCA cycle)